A KEGG organism pathway
Organism: Acinetobacter baumannii AB030 (Prokaryotes > Bacteria > other Gammaproteobacteria > Acinetobacter)
Genes are placed on KEGG's reference pathway by orthology. The organism may not use every step.

[Reaction sequence 1]
(1) L-Serine <=> O-Acetyl-L-serine. L-Serine + Acetyl-CoA <=> O-Acetyl-L-serine + CoA (R00586, EC 2.3.1.30). Catalysed by serine O-acetyltransferase: IX87_02915, IX87_03220.
(2) O-Acetyl-L-serine + Hydrogen sulfide => L-Cysteine. O-Acetyl-L-serine + Hydrogen sulfide <=> L-Cysteine + Acetate (R00897, EC 2.5.1.47). Catalysed by cysteine synthase: IX87_15475.

[Reaction sequence 2 (genes listed for only part of it)]
(1) L-Aspartate => 4-Phospho-L-aspartate. ATP + L-Aspartate <=> ADP + 4-Phospho-L-aspartate (R00480, EC 2.7.2.4). Catalysed by aspartate kinase: IX87_05125.
(2) 4-Phospho-L-aspartate => L-Aspartate 4-semialdehyde. L-Aspartate 4-semialdehyde + Orthophosphate + NADP+ <=> 4-Phospho-L-aspartate + NADPH + H+ (R02291, EC 1.2.1.11). Catalysed by aspartate-semialdehyde dehydrogenase: IX87_16705.
(3) L-Aspartate 4-semialdehyde <=> L-Homoserine. L-Homoserine + NAD+ <=> L-Aspartate 4-semialdehyde + NADH + H+ (R01773, EC 1.1.1.3). Catalysed by homoserine dehydrogenase: IX87_15750, IX87_19445. Alternatively: L-Homoserine + NADP+ <=> L-Aspartate 4-semialdehyde + NADPH + H+ (R01775, EC 1.1.1.3). Catalysed by homoserine dehydrogenase: IX87_15750, IX87_19445.
(4) L-Homoserine <=> O-Succinyl-L-homoserine. Succinyl-CoA + L-Homoserine <=> CoA + O-Succinyl-L-homoserine (R01777, EC 2.3.1.46). Catalysed by homoserine O-acetyltransferase/O-succinyltransferase: IX87_16960.
(5) O-Succinyl-L-homoserine => L-Cystathionine. Reaction R03260. No gene is listed for this step.
(6) From the product of step 3: L-Homoserine => O-Phospho-L-homoserine. Reaction R01771. No gene is listed for this step.
(7) O-Phospho-L-homoserine => L-Cystathionine. Reaction R13363. No gene is listed for this step.
(8) L-Cystathionine => L-Homocysteine. L-Cystathionine + H2O <=> L-Homocysteine + Ammonia + Pyruvate (R01286, EC 4.4.1.13). Catalysed by cysteine-S-conjugate beta-lyase: IX87_12150.
(9) L-Homocysteine => L-Methionine. 5-Methyltetrahydrofolate + L-Homocysteine <=> Tetrahydrofolate + L-Methionine (R00946, EC 2.1.1.13). Catalysed by 5-methyltetrahydrofolate--homocysteine methyltransferase: IX87_00675. Alternatively: 5-Methyltetrahydropteroyltri-L-glutamate + L-Homocysteine <=> Tetrahydropteroyltri-L-glutamate + L-Methionine (R04405, EC 2.1.1.14). Catalysed by 5-methyltetrahydropteroyltriglutamate--homocysteine methyltransferase: IX87_17935.

[Reaction sequence 3 (genes listed for only part of it)]
(1) L-Methionine => S-Adenosyl-L-methionine. Orthophosphate + Diphosphate + S-Adenosyl-L-methionine <=> ATP + L-Methionine + H2O (R00177, EC 2.5.1.6). Catalysed by S-adenosylmethionine synthetase: IX87_02540.
(2) S-Adenosyl-L-methionine => S-Adenosyl-L-homocysteine. S-Adenosyl-L-methionine + DNA cytosine <=> S-Adenosyl-L-homocysteine + 5-Methylcytosine in DNA (R04858, EC 2.1.1.37). Catalysed by DNA (cytosine-5)-methyltransferase 1: IX87_01450.
(3) S-Adenosyl-L-homocysteine => L-Homocysteine. S-Adenosyl-L-homocysteine + H2O <=> Adenosine + L-Homocysteine (R00192, EC 3.13.2.1). Catalysed by adenosylhomocysteinase: IX87_08045.
(4) L-Serine + L-Homocysteine => L-Cystathionine. Reaction R01290. No gene is listed for this step.

[Further reactions]
- 5'-Methylthioadenosine => 5-Methylthio-D-ribose. 5'-Methylthioadenosine + H2O <=> Adenine + 5-Methylthio-D-ribose (R01401, EC 3.2.2.9). Catalysed by adenosylhomocysteine nucleosidase: IX87_14700, IX87_18230.
- 5'-Methylthioadenosine => S-Methyl-5-thio-D-ribose 1-phosphate. 5'-Methylthioadenosine + Orthophosphate <=> Adenine + S-Methyl-5-thio-D-ribose 1-phosphate (R01402, EC 2.4.2.28). Catalysed by purine-nucleoside/S-methyl-5'-thioadenosine phosphorylase / adenosine deaminase: IX87_18535.
- 4-Methylthio-2-oxobutanoic acid => L-Methionine. 4-Methylthio-2-oxobutanoic acid + L-Glutamate <=> L-Methionine + 2-Oxoglutarate (R07396, EC 2.6.1.57). Catalysed by aromatic-amino-acid transaminase: IX87_14970.
- S-Adenosyl-L-homocysteine => S-Ribosyl-L-homocysteine. S-Adenosyl-L-homocysteine + H2O <=> S-Ribosyl-L-homocysteine + Adenine (R00194, EC 3.2.2.9). Catalysed by adenosylhomocysteine nucleosidase: IX87_14700, IX87_18230.
- Methanethiol => L-Methionine. O-Acetyl-L-homoserine + Methanethiol <=> L-Methionine + Acetate (R00651, EC 2.5.1.49). Catalysed by O-acetylhomoserine (thiol)-lyase: IX87_12990.
- S-Adenosyl-L-methionine => N-Acyl-L-homoserine lactone + 5'-Methylthioadenosine. Acyl-[acyl-carrier protein] + S-Adenosyl-L-methionine <=> Acyl-carrier protein + 5'-Methylthioadenosine + N-Acyl-L-homoserine lactone (R08940, EC 2.3.1.184). Catalysed by acyl homoserine lactone synthase: IX87_15130.
- L-Homoserine => O-Acetyl-L-homoserine. Acetyl-CoA + L-Homoserine <=> CoA + O-Acetyl-L-homoserine (R01776, EC 2.3.1.31). Catalysed by homoserine O-acetyltransferase/O-succinyltransferase: IX87_16960.
- O-Acetyl-L-homoserine => L-Homocysteine. O-Acetyl-L-homoserine + Hydrogen sulfide <=> L-Homocysteine + Acetate (R01287, EC 2.5.1.49). Catalysed by O-acetylhomoserine (thiol)-lyase: IX87_12990.
- O-Acetyl-L-homoserine => L-Homocysteine. O-Acetyl-L-homoserine + Thiosulfate + Thioredoxin + H+ <=> L-Homocysteine + Sulfite + Thioredoxin disulfide + Acetate (R02026). Catalysed by O-acetylhomoserine (thiol)-lyase: IX87_12990.
- 2-Oxobutanoate <=> (S)-2-Aminobutanoate. (S)-2-Aminobutanoate + 2-Oxoglutarate <=> 2-Oxobutanoate + L-Glutamate (R10991, EC 2.6.1.42). Catalysed by branched-chain amino acid aminotransferase: IX87_11430.
- (S)-2-Aminobutanoate => gamma-L-Glutamyl-L-2-aminobutyrate. ATP + L-Glutamate + (S)-2-Aminobutanoate <=> ADP + Orthophosphate + gamma-L-Glutamyl-L-2-aminobutyrate (R10993, EC 6.3.2.2). Catalysed by glutamate---cysteine ligase: IX87_13900.
- O-Succinyl-L-homoserine => L-Homocysteine. O-Succinyl-L-homoserine + Hydrogen sulfide <=> L-Homocysteine + Succinate (R01288, EC 2.5.1.-). Catalysed by O-succinylhomoserine sulfhydrylase: IX87_19285.
- L-Cysteine <=> Pyruvate. L-Cysteine + H2O <=> Hydrogen sulfide + Pyruvate + Ammonia (R00782, EC 4.4.1.13). Catalysed by cysteine-S-conjugate beta-lyase: IX87_12150.
- 3-Sulfino-L-alanine => 3-Sulfinylpyruvate. 3-Sulfino-L-alanine + 2-Oxoglutarate <=> 3-Sulfinylpyruvate + L-Glutamate (R02619, EC 2.6.1.1). Catalysed by aspartate aminotransferase: IX87_09215.
- Mercaptopyruvate => Pyruvate. Mercaptopyruvate + Thioredoxin <=> Hydrogen sulfide + Pyruvate + Thioredoxin disulfide (R03105, EC 2.8.1.2). Catalysed by thiosulfate/3-mercaptopyruvate sulfurtransferase: IX87_13960.
- L-Cysteine <=> Mercaptopyruvate. L-Cysteine + 2-Oxoglutarate <=> Mercaptopyruvate + Glutamate (R00896, EC 2.6.1.1). Catalysed by aspartate aminotransferase: IX87_09215.
- L-Cysteate <=> 3-Sulfopyruvate. L-Cysteate + 2-Oxoglutarate <=> 3-Sulfopyruvate + L-Glutamate (R02433, EC 2.6.1.1). Catalysed by aspartate aminotransferase: IX87_09215.
- L-Cysteine <=> D-Cysteine (R00903, EC 5.1.1.10). Catalysed by amino-acid racemase: IX87_06990.
- L-Cystine => Thiocysteine. L-Cystine + H2O <=> Pyruvate + Ammonia + Thiocysteine (R02408, EC 4.4.1.13). Catalysed by cysteine-S-conjugate beta-lyase: IX87_12150.
- L-Serine => Dehydroalanine. L-Serine <=> Dehydroalanine + H2O (R00590, EC 4.3.1.17). Catalysed by L-serine dehydratase: IX87_03780.
- O-Phospho-L-serine <=> 3-Phosphonooxypyruvate. O-Phospho-L-serine + 2-Oxoglutarate <=> 3-Phosphonooxypyruvate + L-Glutamate (R04173, EC 2.6.1.52). Catalysed by phosphoserine aminotransferase: IX87_09590.
- 3-Phosphonooxypyruvate <=> 3-Phospho-D-glycerate. 3-Phospho-D-glycerate + NAD+ <=> 3-Phosphonooxypyruvate + NADH + H+ (R01513, EC 1.1.1.95). Catalysed by D-3-phosphoglycerate dehydrogenase / 2-oxoglutarate reductase: IX87_12540.
- O-Phospho-L-serine => L-Cysteine. O-Phospho-L-serine + Hydrogen sulfide <=> L-Cysteine + Orthophosphate (R07274, EC 2.5.1.47). Catalysed by cysteine synthase: IX87_15475.
- 1-Aminocyclopropane-1-carboxylate => 2-Oxobutanoate. 1-Aminocyclopropane-1-carboxylate + H2O <=> 2-Oxobutanoate + Ammonia (R00997, EC 3.5.99.7). Catalysed by 1-aminocyclopropane-1-carboxylate deaminase: IX87_18185.
- O-Acetyl-L-serine => S-Sulfo-L-cysteine. O-Acetyl-L-serine + Thiosulfate <=> S-Sulfo-L-cysteine + Acetate (R03132, EC 2.5.1.144). Catalysed by S-sulfo-L-cysteine synthase (O-acetyl-L-serine-dependent): IX87_17375.
- (2R)-3-Sulfolactate <=> 3-Sulfopyruvate. (2R)-3-Sulfolactate + NAD+ <=> 3-Sulfopyruvate + NADH + H+ (R07136, EC 1.1.1.37). Catalysed by malate dehydrogenase: IX87_11825.

This pathway is Cysteine and methionine metabolism - Acinetobacter baumannii AB030.
KEGG pathway abau00270
Class: Metabolism > Amino acid metabolism

[Modules complete in this genome]
- Cysteine biosynthesis, serine => cysteine (M00021)
